One subsystem of 1218173.9 (emmamglass/ProbioticsAndWomensHealth), a genome-scale metabolic model of Alkalihalobacillus alcalophilus ATCC 27647 = CGMCC 1.3604: 3 reactions and 1 gene.
The model file names no subsystems; reactions are grouped by the subsystem or pathway that their identifiers have in BiGG, VMH, KEGG or MetaCyc, so a group may be only a fragment of its pathway.

1. rxn04323, EC 1.14.13.185
   YC-17 + NADPH + O2 + H+ → Neomethymycin + H2O + NADP  (cytosol)
   Genes: ag:AAC68886

2. rxn04324
   NADPH + O2 + H+ + YC-17 → Methymycin + H2O + NADP  (cytosol)
   Genes: ag:AAC68886

3. rxn04325
   Narbomycin + NADPH + O2 + H+ → Pikromycin + H2O + NADP  (cytosol)
   Genes: ag:AAC68886

Subsystem: Biosynthesis of 12-, 14- and 16-membered macrolides